EMBL GEMs Helicobacter winghamensis ATCC BAA 430: Glycolysis / Gluconeogenesis
Organism: Helicobacter winghamensis ATCC BAA 430
11 reactions and 11 genes.
The model file names no subsystems; reactions are grouped by the subsystem or pathway that their identifiers have in BiGG, VMH, KEGG or MetaCyc, so a group may be only a fragment of its pathway.

1. Alcohol dehydrogenase (ethanol, NADP), EC 1.1.1.1, 1.1.1.184, 1.1.1.2
   Ethanol + Nicotinamide adenine dinucleotide phosphate <-> Acetaldehyde + H+ + Nicotinamide adenine dinucleotide phosphate - reduced  (cytosol)
   Genes: WP_006801895.1

2. Enolase, EC 4.2.1.11
   D-Glycerate 2-phosphate <-> H2O + Phosphoenolpyruvate  (cytosol)
   Genes: WP_006802005.1

3. Fructose-bisphosphate aldolase, EC 4.1.2.13
   D-Fructose 1,6-bisphosphate <-> Dihydroxyacetone phosphate + Glyceraldehyde 3-phosphate  (cytosol)
   Genes: WP_006803209.1

4. Triose-phosphate isomerase, EC 5.3.1.1
   Dihydroxyacetone phosphate <-> Glyceraldehyde 3-phosphate  (cytosol)
   Genes: WP_006802126.1

5. Glyceraldehyde-3-phosphate dehydrogenase, EC 1.2.1.59
   Glyceraldehyde 3-phosphate + Nicotinamide adenine dinucleotide + Phosphate <-> 3-Phospho-D-glyceroyl phosphate + H+ + Nicotinamide adenine dinucleotide - reduced  (cytosol)
   Genes: WP_006801870.1 or WP_006802803.1

6. Glyceraldehyde-3-phosphate dehydrogenase (NAD(P)+) (phosphorylating), EC 1.2.1.59
   3-Phospho-D-glyceroyl phosphate + H+ + Nicotinamide adenine dinucleotide phosphate - reduced -> Glyceraldehyde 3-phosphate + Nicotinamide adenine dinucleotide phosphate + Phosphate  (cytosol)
   Genes: WP_006801870.1

7. Phosphoglycerate kinase, EC 2.7.2.3
   3-Phospho-D-glycerate + ATP <-> 3-Phospho-D-glyceroyl phosphate + ADP  (cytosol)
   Genes: WP_006801981.1

8. Fructose-bisphosphatase, EC 3.1.3.11
   D-Fructose 1,6-bisphosphate + H2O -> D-Fructose 6-phosphate + Phosphate  (cytosol)
   Genes: WP_083781389.1

9. Glucose-6-phosphate isomerase, EC 5.3.1.9
   D-Glucose 6-phosphate <-> D-Fructose 6-phosphate  (cytosol)
   Genes: WP_006802804.1

10. Phosphoglycerate mutase, EC 5.4.2.12
   D-Glycerate 2-phosphate <-> 3-Phospho-D-glycerate  (cytosol)
   Genes: WP_006802974.1

11. Phosphoenolpyruvate synthase, EC 2.7.9.2
   ATP + H2O + Pyruvate -> AMP + 2 H+ + Phosphoenolpyruvate + Phosphate  (cytosol)
   Genes: WP_006802526.1